Cholesterol metabolism in Salmonella enterica subsp enterica serovar Enteritidis str 648902 6 8
Subsystem of AGORA2 Salmonella enterica subsp enterica serovar Enteritidis str 648902 6 8, a genome-scale metabolic model of Salmonella enterica subsp enterica serovar Enteritidis str 648902 6 8, version 2.01. It holds 5 reactions and 7 genes.

1. Dimethylallyltranstransferase (DMATT), EC 2.5.1.1
   Dimethylallyl diphosphate + Isopentenyl diphosphate -> Geranyl diphosphate + Diphosphate  (cytosol)
   Genes: unknown gene and (WP_000348077.1 or SEEE0268_RS32745) and unknown gene and (WP_001047354.1 or SEEE0268_RS35665)
   Rhea 22411; KEGG R01658; MetaNetX MNXR97512

2. Geranyltranstransferase (GRTT), EC 2.5.1.10
   Geranyl diphosphate + Isopentenyl diphosphate -> Farnesyl diphosphate + Diphosphate  (cytosol)
   Genes: unknown genes and (SEEE0268_RS32745 or WP_000348077.1) and (WP_001047354.1 or SEEE0268_RS35665)) or (WP_000348077.1 or SEEE0268_RS32745)
   Rhea 19364; KEGG R02003; MetaNetX MNXR99634

3. Farnesyltranstransferase (FRTT), EC 2.5.1.29
   Farnesyl diphosphate + Isopentenyl diphosphate -> 2-trans,6-trans,10-trans-geranylgeranyl diphosphate(3-) + Diphosphate  (cytosol)
   Genes: SEEE0268_RS35665 or WP_001047354.1
   MetaNetX MNXR55435

4. Farnesyltranstransferase (Trans, Trans, Cis-Geranylgeranyl Diphosphate-Generating) (FT), EC 2.5.1.-
   Farnesyl diphosphate + Isopentenyl diphosphate -> Diphosphate + trans,trans,cis-Geranylgeranyl diphosphate  (cytosol)
   Genes: SEEE0268_RS35275
   MetaNetX MNXR99666

5. Squalene epoxidase (nad[c]) (SQLE)
   H+ + NADH + O2 + squalene -> (S)-2,3-epoxysqualene + H2O + NAD+  (cytosol)
   Genes: WP_000122629.1 or WP_000826825.1
   MetaNetX MNXR4898